Lactobacillus equicursoris DSM 19284 = JCM 14600 = CIP 110162 (Tjmoutinho/Lactobacillus), a genome-scale metabolic model of Lactobacillus equicursoris DSM 19284 = JCM 14600 = CIP 110162: subsystems with one or two reactions
The model file names no subsystems; reactions are grouped by the subsystem or pathway that their identifiers have in BiGG, VMH, KEGG or MetaCyc, so a group may be only a fragment of its pathway.

Limonene and pinene degradation
- H2O + NAD + trans-2-Methyl-5-isopropylhexa-2,5-dienal <=> NADH + 2 H+ + trans-2-Methyl-5-isopropylhexa-2,5-dienoic acid in the cytosol. trans-2-Methyl-5-isopropylhexa-2,5-dienal dehydrogenase (EC 1.2.1.-), encoded by 1293597_._4_._peg_._655.
- H2O + NAD + cis-2-Methyl-5-isopropylhexa-2,5-dienal <=> NADH + 2 H+ + cis-2-Methyl-5-isopropylhexa-2,5-dienoic acid in the cytosol. cis-2-Methyl-5-isopropylhexa-2,5-dienal dehydrogenase (EC 1.2.1.-), encoded by 1293597_._4_._peg_._655.

S-adenosyl-L-methionine cycle I
- S-Ribosylhomocysteine => Homocysteine + 4-5-dihydroxy-2-3-pentanedione in the cytosol. S-ribosylhomocysteine lyase (EC 4.4.1.21), encoded by 1293597_._4_._peg_._1028.

Methane metabolism
- ATP + D-fructose-6-phosphate <=> ADP + H+ + D-fructose-1,6-bisphosphate in the cytosol. ATP:D-fructose-6-phosphate 1-phosphotransferase (EC 2.7.1.11), encoded by (1293597_._4_._peg_._1512 or 1293597_._4_._peg_._934) or (1293597_._4_._peg_._385 or 1293597_._4_._peg_._386).
- D-fructose-1,6-bisphosphate <=> Glycerone-phosphate + Glyceraldehyde3-phosphate in the cytosol. D-fructose-1,6-bisphosphate D-glyceraldehyde-3-phosphate-lyase (glycerone-phosphate-forming) (EC 4.1.2.13), encoded by 1293597_._4_._peg_._199.

homospermidine biosynthesis
- Putrescine + Spermidine <=> 1,3-Propanediamine + Homospermidine in the cytosol. Spermidine:putrescine 4-aminobutyltransferase (propane-1,3-diamine-forming) (EC 2.5.1.44, 2.5.1.45), encoded by 1293597_._4_._peg_._720.

(aminomethyl)phosphonate degradation
- H2O + PPi => 2 Phosphate + H+ in the cytosol. diphosphate phosphohydrolase (EC 3.6.1.1), encoded by 1293597_._4_._peg_._1191.

Tropane, piperidine and pyridine alkaloid biosynthesis
- 2 Putrescine <=> NH3 + Homospermidine in the cytosol. Putrescine:putrescine 4-aminobutyltransferase (ammonia-forming) (EC 2.5.1.44), encoded by 1293597_._4_._peg_._720.

beta-Alanine metabolism
- H2O + N-Acetyl-beta-alanine <=> Acetate + beta-Alanine in the cytosol. N-Acetyl-beta-alanine amidohydrolase (EC 3.5.1.21), encoded by 1293597_._4_._peg_._749.
- beta-Alanyl-CoA <=> NH3 + Acrylyl-CoA in the cytosol. beta-alanyl-CoA ammonia-lyase (acryloyl-CoA-forming) (EC 4.3.1.6), encoded by 1293597_._4_._peg_._1486.

Phosphonate and phosphinate metabolism
- CTP + Ciliatine <=> PPi + H+ + CMPciliatine in the cytosol. CTP:ethanolamine-phosphate cytidylyltransferase (EC 2.7.7.14), encoded by 1293597_._4_._peg_._284.

Ascorbate and aldarate metabolism
- D-Mucic acid => H2O + 5-Dehydro-4-deoxy-D-glucarate in the cytosol. galactarate hydro-lyase (5-dehydro-4-deoxy-D-glucarate-forming) (EC 4.2.1.42), encoded by 1293597_._4_._peg_._1681.
- Phosphate + H+ + GDP-L-galactose <=> GDP + L-Galactose 1-phosphate in the cytosol. rxn07493 (EC 2.7.7.-, 2.7.7.69), encoded by 1293597_._4_._peg_._607.

Taurine and hypotaurine metabolism
- ATP + Acetate <=> ADP + Acetylphosphate in the cytosol. ATP:acetate phosphotransferase (EC 2.7.2.1, 2.7.2.15), encoded by 1293597_._4_._peg_._30 or 1293597_._4_._peg_._493.
- Phosphate + Acetyl-CoA <=> CoA + Acetylphosphate in the cytosol. acetyl-CoA:phosphate acetyltransferase (EC 2.3.1.8), encoded by 1293597_._4_._peg_._71.

pyruvate fermentation to opines
- H2O + NAD + beta-Alanopine <=> NADH + Pyruvate + H+ + beta-Alanine in the cytosol. N-(D-1-carboxyethyl)-beta-alanine:NAD+ oxidoreductase (beta-alanine-forming) (EC 1.5.1.26), encoded by 1293597_._4_._peg_._502.

Phenylalanine metabolism
- NAD + CoA + Acetaldehyde <=> NADH + Acetyl-CoA + H+ in the cytosol. acetaldehyde:NAD+ oxidoreductase (CoA-acetylating) (EC 1.2.1.10), encoded by 1293597_._4_._peg_._1556 or 1293597_._4_._peg_._597.
- L-Phenylalanine + H+ => CO2 + Phenethylamine in the cytosol. L-phenylalanine carboxy-lyase (phenylethylamine-forming) (EC 4.1.1.28, 4.1.1.53), encoded by 1293597_._4_._peg_._982.

Fatty Acid Degradation
- 2 Acetyl-CoA <=> CoA + Acetoacetyl-CoA in the cytosol. Acetyl-CoA:acetyl-CoA C-acetyltransferase (EC 2.3.1.9), encoded by 1293597_._4_._peg_._573 or 1293597_._4_._peg_._573.
- NAD + 1-Alcohol <=> NADH + H+ + RCHO in the cytosol. primary_alcohol:NAD+ oxidoreductase (EC 1.1.1.1, 1.1.1.71), encoded by 1293597_._4_._peg_._1556 or 1293597_._4_._peg_._1883 or 1293597_._4_._peg_._597.

L-proline biosynthesis II (from arginine)
- H2O + 2 H+ + Citrulline <=> CO2 + NH3 + Ornithine in the cytosol. L-Citrulline N5-carbamoyldihydrolase (EC 3.5.1.20), encoded by 1293597_._4_._peg_._1229.

poly(ribitol phosphate) wall teichoic acid biosynthesis I (B. subtilis)
- UDP-N-acetyl-D-mannosamine + Undecaprenyl diphospho N-acetyl-glucosamine <=> UDP + N-Acetyl-beta-D-mannosaminyl-1,4-N-acetyl-D- glucosaminyldiphosphoundecaprenol in the cytosol. UDP-N-acetyl-D-mannosamine:N-acetyl-beta-D-glucosaminyldiphosphoundecaprenol beta-1,4-N-acetylmannosaminyltransferase (EC 2.4.1.187), encoded by 1293597_._4_._peg_._1272.

Steroid biosynthesis
- S-Adenosyl-L-methionine + Cycloartenol <=> S-Adenosyl-homocysteine + H+ + 24-Methylenecycloartanol in the cytosol. rxn07312 (EC 2.1.1.41), encoded by 1293597_._4_._peg_._503.
- S-Adenosyl-L-methionine + Zymosterol <=> S-Adenosyl-homocysteine + H+ + Fecosterol in the cytosol. S-Adenosyl-L-methionine:zymosterol C-methyltransferase (EC 2.1.1.41), encoded by 1293597_._4_._peg_._503.

fructan biosynthesis
- 2 Sucrose <=> D-Glucose + 1F-beta-D-Fructosylsucrose in the cytosol. sucrose:sucrose 1'-beta-D-fructosyltransferase (EC 2.4.1.99), encoded by 1293597_._4_._peg_._1976.

glycerol degradation I
- Glycerol [cytosol] <=> Glycerol [extracellular]. glycerol transport in/out via diffusion reversible, encoded by 1293597_._4_._peg_._1679 or 1293597_._4_._peg_._179.

citrate lyase activation
- ATP + Dephospho-CoA <=> Adenine + 2'-(5''-triphosphoribosyl)-3'-dephospho-CoA in the cytosol. ATP:3'-dephospho-CoA 5-triphosphoribosyltransferase (EC 2.4.2.52, 2.7.8.25), encoded by 1293597_._4_._peg_._14.

Inositol phosphate metabolism
- ATP + Inositol 1,3,4,6-tetrakisphosphate <=> ADP + Inositol 1,3,4,5,6-pentakisphosphate in the cytosol. ATP:1D-myo-inositol-1,3,4,6-tetrakisphosphate 5-phosphotransferase (EC 2.7.1.140), encoded by 1293597_._4_._peg_._777.

Clavulanic acid biosynthesis
- L-Arginine + Glyceraldehyde3-phosphate <=> Phosphate + H+ + L-N2-(2-Carboxyethyl)arginine in the cytosol. rxn03762 (EC 2.5.1.66), encoded by 1293597_._4_._peg_._996.

Carbon fixation in photosynthetic organisms
- Sedoheptulose 1,7-bisphosphate <=> Glycerone-phosphate + D-Erythrose4-phosphate in the cytosol. Sedoheptulose 1,7-bisphosphate D-glyceraldehyde-3-phosphate-lyase (EC 4.1.2.-, 4.1.2.13), encoded by 1293597_._4_._peg_._199.
- Phosphate + D-fructose-6-phosphate => H2O + Acetylphosphate + D-Erythrose4-phosphate in the cytosol. D-fructose-6-phosphate D-erythrose-4-phosphate-lyase (adding phosphate; acetyl-phosphate-forming) (EC 4.1.2.22), encoded by 1293597_._4_._peg_._571.

Synthesis and degradation of ketone bodies
- H2O + Acetyl-CoA + Acetoacetyl-CoA => CoA + H+ + HMG-CoA in the cytosol. acetyl-CoA:acetoacetyl-CoA C-acetyltransferase (thioester-hydrolysing, carboxymethyl-forming) (EC 2.3.3.10, 4.1.3.5), encoded by 1293597_._4_._peg_._575.

Ether lipid metabolism
- CMP + 2 H+ + Plasmenylethanolamine <=> CDPethanolamine + 1-Alkenyl-2-acylglycerol in the cytosol. rxn07261 (EC 2.7.8.1), encoded by 1293597_._4_._peg_._327.
- CDPethanolamine + 1-Alkyl-2-acylglycerol <=> CMP + 2 H+ + 1-Alkyl-2-acylglycerophosphoethanolamine in the cytosol. CDPethanolamine:1-alkyl-2-acylglycerol ethanolaminephosphotransferase (EC 2.7.8.1), encoded by 1293597_._4_._peg_._327.

succinoglycan biosynthesis
- UDP-galactose + Undecaprenylphosphate <=> UMP + alpha-D-Galactosyl-diphosphoundecaprenol in the cytosol. UDP galactose:undecaprenyl-phosphate galactose phosphotransferase (EC 2.7.8.6), encoded by 1293597_._4_._peg_._1362 or 1293597_._4_._peg_._1584 or 1293597_._4_._peg_._1670.

Polycyclic aromatic hydrocarbon degradation
- H2O + NAD + 1-Hydroxy-2-naphthaldehyde <=> NADH + 2 H+ + 1-Hydroxy-2-naphthoate in the cytosol. rxn03921 (EC 1.2.1.-), encoded by 1293597_._4_._peg_._655.
- H2O + NAD + o-Formylbenzoic acid <=> NADH + 2 H+ + Phthalate in the cytosol. 2-formylbenzoate:NAD+ oxidoreductase (EC 1.2.1.78), encoded by 1293597_._4_._peg_._655.

Lysine degradation
- 2-Oxo-6-aminocaproate => H2O + H+ + delta1-Piperideine-2-carboxylate in the cytosol. 6-Amino-2-oxohexanoate cyclation, no gene assigned.
- H2O + NADP + Lysopine <=> NADPH + Pyruvate + L-Lysine + H+ in the cytosol. N2-(D-1-carboxylethyl)-L-lysine:NADP+ oxidoreductase (L-lysine-forming) (EC 1.5.1.16), encoded by 1293597_._4_._peg_._1517.

Flavone and flavonol biosynthesis
- S-Adenosyl-L-methionine + Apigenin <=> S-Adenosyl-homocysteine + H+ + Acacetin in the cytosol. S-Adenosyl-L-methionine:5,7,4'-trihydroxyflavone 4'-O-methyltransferase (EC 2.1.1.75), encoded by 1293597_._4_._peg_._1732.

Butanoate metabolism
- ACTN <=> (S)-Acetoin in the cytosol. (R)-Acetoin racemase (EC 5.1.2.4), encoded by 1293597_._4_._peg_._1853.

rubber biosynthesis
- Isopentenyldiphosphate + Farnesyldiphosphate => PPi + H+ + trans,trans,cis-Geranylgeranyl diphosphate in the cytosol. Farnesyl diphosphate:Isopentenyl diphosphate farnesyl cistransferase (EC 2.5.1.-), encoded by 1293597_._4_._peg_._648.

Nitrogen metabolism
- H2O + NADP + Nitrite <=> NADPH + H+ + Nitrate in the cytosol. nitrite:NADP+ oxidoreductase (EC 1.7.1.2, 1.7.1.3), encoded by 1293597_._4_._peg_._1995.

sophoraflavanone G biosynthesis
- DMAPP + Leachianone G <=> PPi + H+ + Sophoraflavanone G in the cytosol. dimethylallyl-diphosphate:leachianone-G 2''-dimethylallyltransferase (EC 2.5.1.71), encoded by 1293597_._4_._peg_._468.

heterolactic fermentation
- NAD + 6-Phospho-D-gluconate <=> NADH + CO2 + D-Ribulose5-phosphate in the cytosol. rxn11040 (EC 1.1.1.343, 1.1.1.44), encoded by 1293597_._4_._peg_._379.

ATP biosynthesis
- ADP [cytosol] + Phosphate [cytosol] + 4 H+ [extracellular] <=> H2O [cytosol] + ATP [cytosol] + 3 H+ [cytosol]. F(1)-ATPase (EC 3.6.3.14, 7.1.2.2), encoded by 1293597_._4_._peg_._10 and 1293597_._4_._peg_._6 and 1293597_._4_._peg_._7 and 1293597_._4_._peg_._8 and 1293597_._4_._peg_._9.

D-Alanine metabolism
- L-Alanine <=> D-Alanine in the cytosol. alanine racemase (EC 5.1.1.1), encoded by 1293597_._4_._peg_._1001 or 1293597_._4_._peg_._1804.
- ATP + 2 D-Alanine => ADP + Phosphate + H+ + Ala-Ala in the cytosol. D-AlanineD-Alanine ligase (ADP-forming) (EC 6.3.2.4), no gene assigned.

Citrate cycle (TCA cycle)
- L-Malate <=> H2O + Fumarate in the cytosol. (S)-malate hydro-lyase (fumarate-forming) (EC 4.2.1.2), encoded by 1293597_._4_._peg_._1173.

Lipopolysaccharide biosynthesis
- CTP + KDO => PPi + H+ + CMP-KDO in the cytosol. CTP:3-deoxy-D-manno-octulosonate cytidylyltransferase (EC 2.7.7.38), encoded by 1293597_._4_._peg_._647.

superpathway of methylglyoxal degradation
- D-Lactate + Ubiquinone-8 => Pyruvate + Ubiquinol-8 in the cytosol. D-lactate dehydrogenase (EC 1.1.-.-, 1.1.2.4, 1.1.5.-), encoded by 1293597_._4_._peg_._1021 or 1293597_._4_._peg_._1573 or 1293597_._4_._peg_._1885 or 1293597_._4_._peg_._504.

dibenzothiophene desulfurization
- H2O + 2'-Hydroxybiphenyl-2-sulfinate <=> Sulfite + 2-Biphenylol in the cytosol. 2'-hydroxybiphenyl-2-sulfinate sulfohydrolase (EC 3.13.1.3), encoded by 1293597_._4_._peg_._758.

lactose degradation II
- H2O + 3-Ketolactose <=> beta-D-Glucose + 3-Keto-beta-D-galactose in the cytosol. 3-Ketolactose galactohydrolase (EC 3.2.1.23), encoded by 1293597_._4_._peg_._851.

Carotenoid biosynthesis
- Violaxanthin <=> Neoxanthin in the cytosol. violaxanthin-neoxanthin isomerase (epoxide-opening) (EC 5.3.99.9), encoded by 1293597_._4_._peg_._1688 or 1293597_._4_._peg_._1720 or 1293597_._4_._peg_._959.
- 9'-cis-Neoxanthin <=> 9-cis-Violaxanthin in the cytosol. violaxanthin-neoxanthin isomerase (epoxide-opening) (EC 5.3.99.9), encoded by 1293597_._4_._peg_._1688 or 1293597_._4_._peg_._1720 or 1293597_._4_._peg_._959.

Cyanoamino acid metabolism
- (Z)-Phenylacetaldehyde oxime <=> H2O + Benzyl cyanide in the cytosol. (Z)-phenylacetaldehyde-oxime hydro-lyase (EC 4.99.1.7), encoded by 1293597_._4_._peg_._1001.

Metabolism of xenobiotics by cytochrome P450
- NADH + H+ + Chloral hydrate <=> H2O + NAD + Trichloroethanol in the cytosol. Trichloroethanol:NAD+ oxidoreductase (EC 1.1.1.1), encoded by 1293597_._4_._peg_._1556 or 1293597_._4_._peg_._1883 or 1293597_._4_._peg_._597.

Glycosphingolipid biosynthesis - ganglio series
- CMP-N-acetylneuraminate + GM3 <=> CMP + H+ + GD3 in the cytosol. CMP-N-acetylneuraminate:alpha-N-acetylneuraminyl-2,3-beta-D-galactoside alpha-2,8-N-acetylneuraminyltransferase (EC 2.4.99.8), encoded by 1293597_._4_._peg_._732.
- H2O + GM1 <=> Galactose + GM2 in the cytosol. D-Galactosyl-N-acetyl-D-galactosaminyl-(N-acetylneuraminyl)-D- galactosyl-D-glucosylceramide galactohydrolase (EC 3.2.1.23), encoded by 1293597_._4_._peg_._851.

L-methionine salvage from L-homocysteine
- Homocysteine + S-Methyl-L-methionine <=> 2 L-Methionine + H+ in the cytosol. S-methylmethionine homocysteine transmethylase (EC 2.1.1.10), encoded by 1293597_._4_._peg_._1983.

vicianin bioactivation
- Mandelonitrile + Vicianose <=> H2O + (R)-Vicianin in the cytosol. rxn02604 (EC 3.2.1.119), encoded by 1293597_._4_._peg_._1100.

L-lysine biosynthesis V
- NADPH + H+ + N2-Acetyl-L-aminoadipyl-delta-phosphate => NADP + Phosphate + N2-Acetyl-L-aminoadipate semialdehyde in the cytosol. rxn04658 (EC 1.2.1.-), encoded by 1293597_._4_._peg_._655.

Drug metabolism - other enzymes
- PRPP + 5-FU <=> PPi + 5-Fluorouridine monophosphate in the cytosol. 5-fluorouridine monophosphate:diphosphate phospho-alpha-D-ribosyl-transferase (EC 2.4.2.10), encoded by 1293597_._4_._peg_._709.
- H2O + H+ + 5'-Deoxy-5-fluorocytidine <=> NH3 + Doxifluridine in the cytosol. 5'-deoxy-5-fluorocytidine aminohydrolase (EC 3.5.4.5), encoded by 1293597_._4_._peg_._729.

C5-Branched dibasic acid metabolism
- CO2 + 2-Oxobutyrate <=> H+ + Methyloxaloacetate in the cytosol. methyloxaloacetate carboxy-lyase (2-oxobutanoate-forming) (EC 4.1.1.3), encoded by 1293597_._4_._peg_._1322.

sedoheptulose bisphosphate bypass
- ATP + Sedoheptulose7-phosphate <=> ADP + H+ + Sedoheptulose 1,7-bisphosphate in the cytosol. ATP:Sedoheptulose 7-phosphate 1-phosphotransferase (EC 2.7.1.11), encoded by (1293597_._4_._peg_._1512 or 1293597_._4_._peg_._934) or (1293597_._4_._peg_._385 or 1293597_._4_._peg_._386).

pentose phosphate pathway (oxidative branch) I
- NADP + D-glucose-6-phosphate <=> NADPH + H+ + 6-phospho-D-glucono-1-5-lactone in the cytosol. D-glucose-6-phosphate:NADP+ 1-oxidoreductase (EC 1.1.1.363, 1.1.1.49), encoded by 1293597_._4_._peg_._1412.

Folate biosynthesis
- ATP + L-Glutamate + Dihydropteroate => ADP + Phosphate + H+ + Dihydrofolate in the cytosol. 7,8-dihydropteroate:L-glutamate ligase (ADP-forming) (EC 6.3.2.12, 6.3.2.17), encoded by 1293597_._4_._peg_._315 and 1293597_._4_._peg_._315.
- ATP + L-Glutamate + Tetrahydrofolate => ADP + Phosphate + H+ + THF-L-glutamate in the cytosol. Tetrahydrofolate:L-glutamate gamma-ligase (ADP-forming) (EC 6.3.2.17), encoded by 1293597_._4_._peg_._315 and 1293597_._4_._peg_._315.

2'-deoxymugineic acid phytosiderophore biosynthesis
- 3 S-Adenosyl-L-methionine <=> 4 H+ + 3 5-Methylthioadenosine + Nicotianamine in the cytosol. S-adenosyl-L-methionine:S-adenosyl-L-methionine 3-amino-3-carboxypropyltransferase (EC 2.5.1.43), encoded by 1293597_._4_._peg_._482.

superpathway of pentose and pentitol degradation
- D-Arabinonate <=> H2O + 2-Dehydro-3-deoxy-D-xylonate in the cytosol. D-Arabinonate hydro-lyase (EC 4.2.1.5), encoded by 1293597_._4_._peg_._474.

enterobacterial common antigen biosynthesis
- UDP-N-acetylglucosamine + Undecaprenylphosphate => UMP + Undecaprenyl diphospho N-acetyl-glucosamine in the cytosol. UDP-N-acetyl-D-glucosamine:undecaprenyl-phosphate N-acetyl-D-glucosamine phosphotransferase (EC 2.7.8.33), no gene assigned.

L-leucine degradation I
- NAD + CoA + 4MOP => NADH + CO2 + Isovaleryl-CoA in the cytosol. 4-methyl-2-oxopentanoate:NAD+ oxidoreductase (CoA-mehtylpropanoylating) (EC 1.2.1.25), no gene assigned.

L-isoleucine degradation I
- NAD + CoA + 3MOP => NADH + CO2 + 2-Methylbutyryl-CoA in the cytosol. (S)-3-methyl-2-oxopentanoate:NAD+ 2-oxidoreductase (CoA-methylbutanoylating) (EC 1.2.1.-, 1.2.1.25), no gene assigned.

superpathway of chorismate metabolism
- 1-4-Dihydroxy-2-naphthoate + Farnesylfarnesylgeraniol => CO2 + PPi + 2-Demethylmenaquinol 8 in the cytosol. 1,4-dihydroxy-2-naphthoate octaprenyltransferase (EC 2.5.1.74), no gene assigned.